# Ascorbate and aldarate metabolism - Klebsiella pneumoniae subsp. pneumoniae KPNIH24
KEGG pathway kph00053
Organism: Klebsiella pneumoniae subsp. pneumoniae KPNIH24 (Prokaryotes > Bacteria > Enterobacteria > Klebsiella)
Projected from a reference pathway through KEGG orthologs, so not all of it need apply to this organism.
Class: Metabolism > Carbohydrate metabolism

[Ascorbate degradation, ascorbate => D-xylulose-5P (module M00550, complete in this genome)]
1. Ascorbate => L-Ascorbate 6-phosphate. Protein N(pi)-phospho-L-histidine + Ascorbate <=> Protein histidine + L-Ascorbate 6-phosphate (R07671, EC 2.7.1.194). Catalysed by ascorbate PTS system EIIA or EIIAB component: KPNIH24_23335, cmtB (KPNIH24_14850), KPNIH24_00260, KPNIH24_02265; ascorbate PTS system EIIB component: KPNIH24_23340, KPNIH24_14855, KPNIH24_00240, KPNIH24_02260; ascorbate PTS system EIIC component: KPNIH24_23345, KPNIH24_14860, KPNIH24_00245, KPNIH24_02255.
2. L-Ascorbate 6-phosphate => 3-Dehydro-L-gulonate 6-phosphate. L-Ascorbate 6-phosphate + H2O <=> 3-Dehydro-L-gulonate 6-phosphate (R07677, EC 3.1.1.-). Catalysed by L-ascorbate 6-phosphate lactonase: KPNIH24_02245.
3. 3-Dehydro-L-gulonate 6-phosphate => L-Xylulose 5-phosphate. 3-Dehydro-L-gulonate 6-phosphate + H+ <=> L-Xylulose 5-phosphate + CO2 (R07125, EC 4.1.1.85). Catalysed by 3-dehydro-L-gulonate-6-phosphate decarboxylase: ulaD (KPNIH24_02270).
4. L-Xylulose 5-phosphate => L-Ribulose 5-phosphate. L-Ribulose 5-phosphate <=> L-Xylulose 5-phosphate (R03244, EC 5.1.3.22). Catalysed by L-ribulose-5-phosphate 3-epimerase: KPNIH24_02275.
5. L-Ribulose 5-phosphate <=> D-Xylulose 5-phosphate (R05850, EC 5.1.3.4). Catalysed by L-ribulose-5-phosphate 4-epimerase: araD (KPNIH24_02280), araD (KPNIH24_03940).

[UDP-GlcA/GalA biosynthesis, UDP-Glc => UDP-GlcA => UDP-GalA (module M00999, complete in this genome)]
1. UDP-glucose => UDP-glucuronate. UDP-glucose + H2O + 2 NAD+ <=> UDP-glucuronate + 2 NADH + 2 H+ (R00286, EC 1.1.1.22). Catalysed by UDPglucose 6-dehydrogenase: KPNIH24_10840.
2. UDP-glucuronate <=> UDP-D-galacturonate (R01385, EC 5.1.3.6). Catalysed by UDP-glucuronate 4-epimerase: KPNIH24_10845.

[Further reactions]
  D-Glucarate <=> 5-Dehydro-4-deoxy-D-glucarate. D-Glucarate <=> 5-Dehydro-4-deoxy-D-glucarate + H2O (R02752, EC 4.2.1.40). Catalysed by glucarate dehydratase: gudD (KPNIH24_07765).
  5-Dehydro-4-deoxy-D-glucarate <=> 2-Hydroxy-3-oxopropanoate + Pyruvate. 5-Dehydro-4-deoxy-D-glucarate <=> Pyruvate + 2-Hydroxy-3-oxopropanoate (R02754, EC 4.1.2.20). Catalysed by 2-dehydro-3-deoxyglucarate aldolase: KPNIH24_05530.
  2-Hydroxy-3-oxopropanoate + Pyruvate <=> 2-Dehydro-3-deoxy-D-glucarate (R03277, EC 4.1.2.20). Catalysed by 2-dehydro-3-deoxyglucarate aldolase: KPNIH24_05530.
  D-Glucarate <=> 2-Dehydro-3-deoxy-D-glucarate. D-Glucarate <=> 2-Dehydro-3-deoxy-D-glucarate + H2O (R08056, EC 4.2.1.40). Catalysed by glucarate dehydratase: gudD.
  L-Galactonate => D-Tagaturonate. L-Galactonate + NAD+ <=> D-Tagaturonate + NADH + H+ (R12146, EC 1.1.1.414). Catalysed by L-galactonate 5-dehydrogenase: KPNIH24_03350.
  D-Galactarate <=> 5-Dehydro-4-deoxy-D-glucarate. D-Galactarate <=> 5-Dehydro-4-deoxy-D-glucarate + H2O (R05608, EC 4.2.1.42). Catalysed by galactarate dehydratase: garD (KPNIH24_05515).
  3-Dehydro-L-gulonate => 3-Dehydro-L-gulonate 6-phosphate. 3-Dehydro-L-gulonate + ATP <=> 3-Dehydro-L-gulonate 6-phosphate + ADP (R07127, EC 2.7.1.53). Catalysed by L-xylulokinase: KPNIH24_23830.

[Modules complete in this genome]
  Ascorbate degradation, ascorbate => D-xylulose-5P (M00550)
  UDP-GlcA/GalA biosynthesis, UDP-Glc => UDP-GlcA => UDP-GalA (M00999)
